Roseibacterium-elongatum (paromita98/RECONSTRUCTION-OF-GENOME-SCALE-METABOLIC-MODEL): genome-scale metabolic model of Roseicyclus elongatus
File Roseibacterium-elongatum-draft.xml in the GitHub repository paromita98/RECONSTRUCTION-OF-GENOME-SCALE-METABOLIC-MODEL.
gapseq version: 1.4.0 27684cdd; Sequence DB md5sum: 954ab58 (2024-11-06, Bacteria)

The model has 2258 reactions, 1943 metabolites and 669 genes. Metabolites by compartment: cytosol 1789, extracellular space 150, periplasm 4.

Subsystems (reactions, genes):
- Reactions with no subsystem: 167, 92
- Exchange and demand reactions: 151, 0
- oleate beta-oxidation: 113, 11
- palmitate biosynthesis II (type II fatty acid synthase): 96, 12
- stearate biosynthesis II (bacteria and plants): 96, 12
- PWY-8279: 87, 11
- stearate biosynthesis IV: 82, 10
- fatty acid salvage: 81, 6
- phytol degradation: 80, 13
- anteiso-branched-chain fatty acid biosynthesis: 71, 15
- odd iso-branched-chain fatty acid biosynthesis: 71, 15
- even iso-branched-chain fatty acid biosynthesis: 71, 15
- 2-methyl-branched fatty acid beta-oxidation: 70, 9
- fatty acid beta-oxidation I: 67, 5
- valproate beta-oxidation: 66, 8
- mycolate biosynthesis: 66, 15
- fatty acid beta-oxidation II (peroxisome): 65, 6
- fatty acid beta-oxidation VI (peroxisome): 65, 6
- sphingosine and sphingosine-1-phosphate metabolism: 63, 17
- palmitoleate biosynthesis I (from (5Z)-dodec-5-enoate): 63, 11
- platensimycin biosynthesis: 62, 7
- fatty acid elongation -- saturated: 62, 9
- (5Z)-dodecenoate biosynthesis II: 62, 10
- benzoyl-CoA biosynthesis: 60, 5
- octane oxidation: 59, 12
- (8E,10E)-dodeca-8,10-dienol biosynthesis: 59, 7
- streptorubin B biosynthesis: 59, 10
- CARBOX-HYDROX-BUT-CYC: 58, 17
- 8-amino-7-oxononanoate biosynthesis I: 58, 11
- fatty acid alpha-oxidation II: 57, 11
- ceramide degradation by alpha-oxidation: 57, 11
- (5Z)-dodecenoate biosynthesis I: 57, 9
- gondoate biosynthesis (anaerobic): 57, 9
- oleate biosynthesis IV (anaerobic): 57, 9
- ceramide and sphingolipid recycling and degradation (yeast): 56, 11
- tetradecanoate biosynthesis (mitochondria): 54, 10
- heterolactic fermentation: 53, 13
- suberin monomers biosynthesis: 53, 4
- cis-vaccenate biosynthesis: 52, 11
- pyrimidine deoxyribonucleotides de novo biosynthesis III: 49, 8
- pyrimidine deoxyribonucleotides de novo biosynthesis I: 48, 7
- octanoyl-[acyl-carrier protein] biosynthesis (mitochondria, yeast): 48, 8
- cutin biosynthesis: 47, 1
- stearate biosynthesis I (animals and fungi): 47, 1
- sporopollenin precursors biosynthesis: 47, 1
- L-tryptophan degradation V (side chain pathway): 46, 14
- docosahexaenoate biosynthesis III (6-desaturase, mammals): 46, 4
- (4Z,7Z,10Z,13Z,16Z)-docosapentaenoate biosynthesis (6-desaturase): 46, 4
- methyl ketone biosynthesis (engineered): 46, 5
- 4-hydroxybenzoate biosynthesis III (plants): 45, 6
- adipate biosynthesis: 44, 9
- adipate degradation: 44, 9
- 6-gingerol analog biosynthesis (engineered): 44, 5
- glycolysis I (from glucose 6-phosphate): 43, 11
- ethanol degradation II: 43, 15
- phenylacetate degradation I (aerobic): 43, 5
- glycolysis III (from glucose): 42, 10
- benzoyl-CoA degradation I (aerobic): 42, 5
- stearate biosynthesis III (fungi): 42, 10
- serotonin degradation: 41, 11
- noradrenaline and adrenaline degradation: 41, 11
- cholesterol degradation to androstenedione I (cholesterol oxidase): 41, 4
- cholesterol degradation to androstenedione II (cholesterol dehydrogenase): 41, 4
- 8-amino-7-oxononanoate biosynthesis IV: 40, 7
- palmitate biosynthesis I (type I fatty acid synthase): 40, 12
- glycolysis II (from fructose 6-phosphate): 39, 10
- oleate biosynthesis I (plants): 39, 3
- BIFIDOSHUNT2: 38, 13
- androstenedione degradation: 38, 3
- androstenedione degradation II (anaerobic): 38, 3
- Bifidobacterium shunt: 37, 13
- pyruvate fermentation to hexanol (engineered): 37, 8
- pyruvate fermentation to isobutanol (engineered): 36, 5
- 3-hydroxypropanoate/4-hydroxybutanate cycle: 36, 26
- glycolysis IV (plant cytosol): 35, 10
- fatty acid biosynthesis initiation (type I): 35, 14
- Spodoptera littoralis pheromone biosynthesis: 35, 5
- long chain fatty acid ester synthesis (engineered): 34, 2
- type I lipoteichoic acid biosynthesis (S. aureus): 34, 4
- formaldehyde assimilation II (assimilatory RuMP Cycle): 34, 5
- pyrimidine deoxyribonucleotides de novo biosynthesis IV: 33, 6
- pyrimidine deoxyribonucleotides biosynthesis from CTP: 33, 6
- mitochondrial NADPH production (yeast): 33, 26
- methylaspartate cycle: 33, 18
- long-chain fatty acid activation: 33, 1
- capsaicin biosynthesis: 33, 1
- wax esters biosynthesis II: 33, 1
- gamma-linolenate biosynthesis II (animals): 33, 1
- linoleate biosynthesis II (animals): 33, 1
- phosphatidylcholine acyl editing: 33, 1
- alkane biosynthesis II: 33, 1
- icosapentaenoate biosynthesis II (6-desaturase, mammals): 33, 1
- icosapentaenoate biosynthesis III (8-desaturase, mammals): 33, 1
- cardiolipin biosynthesis III: 33, 1
- cardiolipin biosynthesis II: 33, 1
- cardiolipin biosynthesis I: 33, 1
- adenosine nucleotides degradation I: 32, 4
- UTP and CTP dephosphorylation I: 31, 7
- dZTP biosynthesis: 31, 4
- L-glutamate degradation V (via hydroxyglutarate): 31, 11
- 1,3-propanediol biosynthesis (engineered): 31, 4
- L-isoleucine degradation I: 31, 6
- tunicamycin biosynthesis: 30, 2
- inosine 5'-phosphate degradation: 30, 5
- guanosine nucleotides degradation II: 30, 4
- guanosine nucleotides degradation I: 30, 3
- adenosine nucleotides degradation II: 30, 4
- pyruvate fermentation to butanol I: 30, 9
- (R)- and (S)-3-hydroxybutanoate biosynthesis (engineered): 30, 7
- ethanol degradation IV: 29, 15
- pyridine nucleotide cycling (plants): 29, 6
- pyrimidine deoxyribonucleotides de novo biosynthesis II: 29, 2
- guanosine nucleotides degradation III: 29, 5
- pyruvate fermentation to butanoate: 29, 10
- histamine degradation: 29, 10
- reductive TCA cycle I: 29, 11
- TCA cycle I (prokaryotic): 29, 10
- 10-cis-heptadecenoyl-CoA degradation (yeast): 29, 4
- 10-trans-heptadecenoyl-CoA degradation (reductase-dependent, yeast): 29, 4
- 9-cis, 11-trans-octadecadienoyl-CoA degradation (isomerase-dependent, yeast): 29, 4
- 4-oxopentanoate degradation: 29, 5
- unsaturated, even numbered fatty acid beta-oxidation: 29, 2
- propanoate fermentation to 2-methylbutanoate: 28, 2
- L-arabinose degradation II: 28, 1
- TCA cycle IV (2-oxoglutarate decarboxylase): 27, 14
- partial TCA cycle (obligate autotrophs): 27, 6
- TCA cycle VII (acetate-producers): 27, 5
- TCA cycle VI (Helicobacter): 27, 5
- formaldehyde assimilation III (dihydroxyacetone cycle): 27, 12
- ethanol degradation III: 26, 14
- TCA cycle V (2-oxoglutarate synthase): 26, 10
- methylglyoxal degradation III: 26, 0
- D-galactose degradation IV: 26, 0
- detoxification of reactive carbonyls in chloroplasts: 26, 0
- D-arabinose degradation V: 26, 0
- Rubisco shunt: 25, 6
- glutaryl-CoA degradation: 25, 7
- pyruvate fermentation to butanol II (engineered): 25, 6
- aromatic biogenic amine degradation (bacteria): 25, 12
- 3-methylbutanol biosynthesis (engineered): 25, 6
- jasmonic acid biosynthesis: 25, 2
- BAI-PWY: 25, 2
- PWY-8427: 25, 3
- petroselinate biosynthesis: 25, 9
- glycogen degradation I: 24, 6
- putrescine degradation III: 24, 10
- L-tryptophan degradation X (mammalian, via tryptamine): 24, 10
- dopamine degradation: 24, 10
- hypotaurine degradation: 24, 12
- limonene degradation IV (anaerobic): 24, 10
- reductive TCA cycle II: 24, 12
- L-phenylalanine degradation III: 24, 5
- fatty acid beta-oxidation (peroxisome, yeast): 24, 2
- L-isoleucine biosynthesis I (from threonine): 23, 6
- gluconeogenesis I: 23, 16
- fatty acid alpha-oxidation I (plants): 23, 10
- alkane oxidation: 23, 10
- TCA cycle III (animals): 23, 11
- Calvin-Benson-Bassham cycle: 23, 8
- bile acid 7alpha-dehydroxylation: 23, 1
- butanol and isobutanol biosynthesis (engineered): 22, 4
- ethanolamine utilization: 22, 2
- pyruvate fermentation to ethanol III: 22, 1
- L-tyrosine degradation III: 22, 2
- sitosterol degradation to androstenedione: 22, 2
- L-isoleucine biosynthesis III: 21, 5
- L-valine biosynthesis: 21, 5
- glycolysis V (Pyrococcus): 21, 5
- 2-oxoisovalerate decarboxylation to isobutanoyl-CoA: 21, 10
- acetylene degradation: 21, 1
- 2-methylpropene degradation: 21, 6
- methyl tert-butyl ether degradation: 21, 6
- glycogen degradation II: 21, 3
- FOLATE-SYN-GS1: 21, 1
- L-valine degradation II: 21, 2
- L-leucine degradation III: 21, 2
- L-isoleucine degradation II: 21, 2
- L-valine degradation I: 21, 10
- peptidoglycan recycling I: 20, 4
- adenine and adenosine salvage III: 20, 3
- ethylmalonyl-CoA pathway: 20, 16
- sucrose biosynthesis II: 20, 7
- gluconeogenesis III: 20, 13
- bacterial bioluminescence: 20, 2
- bile acid 7beta-dehydroxylation: 20, 1
- tRNA charging: 20, 21
- L-isoleucine biosynthesis IV: 19, 8
- NAD/NADP-NADH/NADPH cytosolic interconversion (yeast): 19, 10
- guanosine ribonucleotides de novo biosynthesis: 19, 4
- guanine and guanosine salvage II: 19, 2
- PWY-8404: 19, 9
- L-glutamine biosynthesis III: 19, 5
- purine nucleobases degradation II (anaerobic): 19, 5
- ethanol degradation I: 19, 1
- pyruvate fermentation to ethanol I: 19, 1
- TCA cycle II (plants and fungi): 19, 9
- L-phenylalanine degradation VI (Stickland reaction): 19, 3
- ethylbenzene degradation (anaerobic): 19, 1
- 4-ethylphenol degradation (anaerobic): 19, 1
- 10-trans-heptadecenoyl-CoA degradation (MFE-dependent, yeast): 19, 1
- 2,5-xylenol and 3,5-xylenol degradation: 19, 5
- cob(II)yrinate a,c-diamide biosynthesis II (late cobalt incorporation): 19, 11
- L-methionine degradation III: 18, 2
- pyruvate fermentation to ethanol II: 18, 2
- guanine and guanosine salvage: 18, 3
- anaerobic energy metabolism (invertebrates, cytosol): 18, 3
- L-tyrosine degradation V (Stickland reaction): 18, 3
- PWY-8017-2: 18, 3
- phenylethanol biosynthesis: 18, 1
- salidroside biosynthesis: 18, 1
- m-cresol degradation: 18, 3
- firefly bioluminescence: 17, 2
- NAD salvage pathway III (to nicotinamide riboside): 17, 2
- 3-hydroxypropanoate cycle: 17, 22
- UTP and CTP de novo biosynthesis: 17, 3
- adenosine deoxyribonucleotides de novo biosynthesis II: 17, 1
- guanosine deoxyribonucleotides de novo biosynthesis II: 17, 1
- guanosine deoxyribonucleotides de novo biosynthesis I: 17, 1
- adenosine deoxyribonucleotides de novo biosynthesis: 17, 1
- TCA cycle VIII (Chlamydia): 17, 9
- acetaldehyde biosynthesis I: 17, 1
- (S)-propane-1,2-diol degradation: 17, 1
- muropeptide degradation: 17, 2
- pentose phosphate pathway (non-oxidative branch) II: 17, 4
- L-isoleucine biosynthesis II: 16, 7
- coumarin biosynthesis (via 2-coumarate): 16, 2
- ppGpp biosynthesis: 16, 3
- gallate degradation III (anaerobic): 16, 5
- (S)-lactate fermentation to propanoate, acetate and hydrogen: 16, 12
- beta-alanine biosynthesis II: 16, 11
- purine ribonucleosides degradation: 16, 4
- mandelate degradation I: 16, 8
- alpha-tomatine degradation: 15, 1
- linamarin degradation: 15, 1
- lotaustralin degradation: 15, 1
- cellulose degradation II (fungi): 15, 1
- linustatin bioactivation: 15, 1
- neolinustatin bioactivation: 15, 1
- pyrimidine deoxyribonucleotides dephosphorylation: 15, 1
- C4 photosynthetic carbon assimilation cycle, PEPCK type: 15, 12
- pyrimidine deoxyribonucleotide phosphorylation: 15, 1
- purine deoxyribonucleosides salvage: 15, 3
- adenine and adenosine salvage I: 15, 3
- PWY-8425: 15, 8
- incomplete reductive TCA cycle: 15, 9
- formaldehyde assimilation I (serine pathway): 15, 13
- seleno-amino acid biosynthesis (plants): 15, 5
- L-phenylalanine degradation IV (mammalian, via side chain): 15, 7
- propanoyl-CoA degradation II: 15, 7
- starch biosynthesis: 15, 7
- oleate biosynthesis II (animals and fungi): 15, 0
- peptidoglycan recycling II: 14, 0
- aerobic respiration I (cytochrome c): 14, 23
- EXC-STARCH-N27: 14, 19
- C4 photosynthetic carbon assimilation cycle, NAD-ME type: 14, 12
- CMP phosphorylation: 14, 2
- Entner-Doudoroff pathway II (non-phosphorylative): 14, 1
- Entner-Doudoroff pathway III (semi-phosphorylative): 14, 3
- PEPTIDOGLYCANSYN-PWY2: 14, 9
- L-lysine biosynthesis IV: 14, 3
- 4-hydroxybenzoate biosynthesis I (eukaryotes): 14, 6
- pentose phosphate pathway (non-oxidative branch): 14, 4
- 1,3-dimethylbenzene degradation to 3-methylbenzoate: 14, 7
- 1,4-dimethylbenzene degradation to 4-methylbenzoate: 14, 7
- 3-chlorotoluene degradation II: 14, 7
- salicin biosynthesis: 14, 7
- toluene degradation to benzoate: 14, 7
- ubiquinol-8 biosynthesis (eukaryotic): 14, 3
- ubiquinol-10 biosynthesis (eukaryotic): 14, 3
- starch degradation I: 13, 4
- NAD phosphorylation and dephosphorylation: 13, 3
- 2-oxoglutarate decarboxylation to succinyl-CoA: 13, 7
- pyridoxal 5'-phosphate biosynthesis I: 13, 10
- sucrose degradation II (sucrose synthase): 13, 7
- PWY-8086-GS: 13, 11
- glutathione degradation (DUG pathway-yeast): 13, 2
- methylerythritol phosphate pathway I: 13, 8
- methylerythritol phosphate pathway II: 13, 9
- xanthine and xanthosine salvage: 13, 3
- adenine and adenosine salvage V: 13, 2
- purine deoxyribonucleosides degradation II: 13, 2
- purine deoxyribonucleosides degradation I: 13, 2
- nucleoside and nucleotide degradation (archaea): 13, 2
- 3,8-divinyl-chlorophyllide a biosynthesis III (aerobic, light independent): 13, 9
- ubiquinol-6 biosynthesis from 4-hydroxybenzoate (eukaryotic): 13, 3
- ubiquinol-9 biosynthesis (eukaryotic): 13, 3
- ubiquinol-7 biosynthesis (eukaryotic): 13, 3
- ubiquinol-6 biosynthesis from 4-aminobenzoate (yeast): 13, 3
- glycerol-3-phosphate to fumarate electron transfer: 13, 2
- spheroidene and spheroidenone biosynthesis: 13, 2
- aerobic respiration II (cytochrome c) (yeast): 12, 22
- glyoxylate assimilation: 12, 18
- L-citrulline biosynthesis: 12, 8
- L-lysine biosynthesis V: 12, 1
- sucrose degradation III (sucrose invertase): 12, 5
- UDP-N-acetyl-D-glucosamine biosynthesis II: 12, 5
- pyruvate fermentation to propanoate I: 12, 7
- rosmarinic acid biosynthesis I: 12, 4
- sucrose degradation IV (sucrose phosphorylase): 12, 4
- folate transformations II: 12, 3
- starch degradation V: 12, 3
- glycerophosphodiester degradation: 12, 1
- salinosporamide A biosynthesis: 12, 3
- fluoroacetate and fluorothreonine biosynthesis: 12, 5
- PWY-8440: 12, 3
- pyrimidine deoxyribonucleosides degradation: 12, 2
- 3,8-divinyl-chlorophyllide a biosynthesis I (aerobic, light-dependent): 12, 7
- ubiquinol-7 biosynthesis (prokaryotic): 12, 2
- ubiquinol-9 biosynthesis (prokaryotic): 12, 2
- ubiquinol-10 biosynthesis (prokaryotic): 12, 2
- ubiquinol-8 biosynthesis (prokaryotic): 12, 2
- fatty acid biosynthesis initiation I: 12, 9
- pyruvate decarboxylation to acetyl CoA: 11, 8
- NAD salvage pathway I (PNC VI cycle): 11, 4
- polyhydroxybutanoate biosynthesis: 11, 7
- L-arginine biosynthesis III (via N-acetyl-L-citrulline): 11, 7
- coenzyme B biosynthesis: 11, 0
- UDP-N-acetyl-D-galactosamine biosynthesis II: 11, 5
- crotonyl-CoA/ethylmalonyl-CoA/hydroxybutyryl-CoA cycle (engineered): 11, 7
- UMP biosynthesis I: 11, 6
- UMP biosynthesis II: 11, 6
- tropane alkaloids biosynthesis: 11, 1
- homocysteine and cysteine interconversion: 11, 2
- uracil degradation I (reductive): 11, 4
- thymine degradation: 11, 4
- N10-formyl-tetrahydrofolate biosynthesis: 11, 2
- pentose phosphate pathway (partial): 11, 2
- L-histidine biosynthesis: 11, 7
- L-leucine degradation I: 11, 15
- pregnenolone biosynthesis: 11, 0
- arsenic detoxification (mammals): 11, 2
- nitrate reduction X (dissimilatory, periplasmic): 11, 1
- flavin biosynthesis I (bacteria and plants): 10, 1
- NAD(P)/NADPH interconversion: 10, 15
- 4-amino-2-methyl-5-diphosphomethylpyrimidine biosynthesis II: 10, 3
- SO4ASSIM-PWY2: 10, 1
- adenine salvage: 10, 3
- glycine biosynthesis II: 10, 7
- glycine cleavage: 10, 7
- reductive glycine pathway of autotrophic CO2 fixation: 10, 6
- L-arginine biosynthesis II (acetyl cycle): 10, 8
- UDP-N-acetylmuramoyl-pentapeptide biosynthesis II (lysine-containing): 10, 7
- UDP-N-acetylmuramoyl-pentapeptide biosynthesis I (meso-diaminopimelate containing): 10, 7
- L-lysine biosynthesis I: 10, 8
- acrylate degradation: 10, 6
- L-methionine biosynthesis I: 10, 3
- L-methionine biosynthesis II (plants): 10, 2
- glucosylglycerol biosynthesis: 10, 5
- tetrahydrofolate biosynthesis: 10, 0
- glycogen biosynthesis I (from ADP-D-Glucose): 10, 5
- dTDP-L-rhamnose biosynthesis: 10, 4
- glycogen biosynthesis III (from alpha-maltose 1-phosphate): 10, 4
- L-leucine biosynthesis: 10, 6
- caffeine degradation III (bacteria, via demethylation): 10, 2
- theophylline degradation: 10, 2
- bile acid biosynthesis, neutral pathway: 10, 2
- fatty acid beta-oxidation V (unsaturated, odd number, di-isomerase-dependent): 10, 3
- oleate beta-oxidation (isomerase-dependent, yeast): 10, 3
- bile acids 3-O-epimerization: 10, 0
- vitamin K-epoxide cycle: 10, 1
- MQL6-NADH-OXIDO: 10, 1
- peptidoglycan maturation (meso-diaminopimelate containing): 10, 2
- flavin biosynthesis III (fungi): 9, 1
- NAD de novo biosynthesis I (from aspartate): 9, 3
- pyridoxal 5'-phosphate salvage I: 9, 2
- pyridoxal 5'-phosphate salvage II (plants): 9, 2
- L-proline biosynthesis I: 9, 3
- L-Ndelta-acetylornithine biosynthesis: 9, 6
- L-arginine degradation I (arginase pathway): 9, 4
- glyoxylate cycle: 9, 2
- UDP-N-acetyl-D-glucosamine biosynthesis I: 9, 4
- L-lysine degradation X: 9, 13
- L-arginine degradation VI (arginase 2 pathway): 9, 1
- photorespiration II: 9, 7
- PWY-8187: 9, 2
- L-tryptophan degradation IV (via indole-3-lactate): 9, 1
- inosine-5'-phosphate biosynthesis I: 9, 4
- 4-coumarate degradation (aerobic): 9, 5
- 4-coumarate degradation (anaerobic): 9, 4
- di-trans,poly-cis-undecaprenyl phosphate biosynthesis: 9, 1
- PWY66-429: 9, 7
- aerobic respiration III (alternative oxidase pathway): 9, 16
- starch degradation II: 9, 2
- pyruvate fermentation to (R)-acetoin I: 8, 7
- pyruvate fermentation to (S)-acetoin: 8, 1
- chitin degradation II (Vibrio): 8, 0
- chitin degradation III (Serratia): 8, 0
- MUC-GLYCAN DEG: 8, 0
- Fe(II) oxidation: 8, 21
- NAD phosphorylation and transhydrogenation: 8, 3
- glycine betaine degradation I: 8, 4
- L-proline degradation I: 8, 4
- D-galactose degradation I (Leloir pathway): 8, 3
- glucose and glucose-1-phosphate degradation: 8, 2
- trehalose degradation V: 8, 2
- GDP-glucose biosynthesis: 8, 2
- purine nucleobases degradation I (anaerobic): 8, 4
- L-aspartate degradation II: 8, 2
- L-glutamate degradation II: 8, 2
- L-lysine biosynthesis II: 8, 8
- L-lysine biosynthesis VI: 8, 5
- L-lysine degradation I: 8, 11
- glutathione-mediated detoxification I: 8, 2
- glutathione-mediated detoxification II: 8, 2
- felinine and 3-methyl-3-sulfanylbutan-1-ol biosynthesis: 8, 2
- UMP biosynthesis III: 8, 5
- photorespiration III: 8, 6
- UDP-N-acetylmuramoyl-pentapeptide biosynthesis III (meso-diaminopimelate containing): 8, 6
- L-proline biosynthesis III: 8, 1
- TRPSYN-PWY2: 8, 5
- L-tyrosine degradation I: 8, 4
- GDP-mannose biosynthesis: 8, 3
- formaldehyde oxidation I: 8, 2
- chlorosalicylate degradation: 8, 6
- glycerol-3-phosphate shuttle: 8, 1
- glycerol degradation I: 8, 1
- dTMP de novo biosynthesis (mitochondrial): 8, 1
- starch degradation III: 8, 3
- inosine-5'-phosphate biosynthesis III: 8, 4
- PWY-8448: 8, 0
- PHLOROGLUCINOL-DEG-PWY: 8, 2
- L-lysine degradation V: 8, 1
- L-lysine degradation II (L-pipecolate pathway): 8, 1
- D-phenylglycine degradation: 8, 7
- trans-caffeate degradation (aerobic): 8, 4
- salicortin biosynthesis: 8, 0
- iso-bile acids biosynthesis I: 8, 0
- ISOBILE-BIOSYN: 8, 0
- myxol-2' fucoside biosynthesis: 8, 1
- spirilloxanthin and 2,2'-diketo-spirilloxanthin biosynthesis: 8, 1
- okenone biosynthesis: 8, 1
- lauryl-hydroxychlorobactene glucoside biosynthesis: 8, 1
- flexixanthin biosynthesis: 8, 1
- succinate to cytochrome bd oxidase electron transfer: 8, 4
- (aminomethyl)phosphonate degradation: 7, 2
- glyphosate degradation III: 7, 2
- pyruvate fermentation to (R)-acetoin II: 7, 1
- flavin biosynthesis II (archaea): 7, 1
- succinate to chytochrome c oxidase via cytochrome c6: 7, 8
- succinate to cytochrome c oxidase via plastocyanin: 7, 8
- UTP and CTP dephosphorylation II: 7, 6
- NAD salvage pathway II (PNC IV cycle): 7, 3
- NAD salvage pathway V (PNC V cycle): 7, 3
- lactate fermentation to acetate, CO2 and hydrogen (Desulfovibrionales): 7, 3
- L-rhamnose degradation II: 7, 6
- L-isoleucine biosynthesis V: 7, 5
- itaconate degradation: 7, 6
- 4-aminobutanoate degradation V: 7, 5
- L-glutamate degradation XI (reductive Stickland reaction): 7, 5
- ethylene biosynthesis II (microbes): 7, 4
- L-aspartate degradation I: 7, 1
- L-aspartate biosynthesis: 7, 1
- sulfolactate degradation III: 7, 1
- (R)-cysteate degradation: 7, 1
- coenzyme M biosynthesis II: 7, 1
- 2-methylcitrate cycle I: 7, 5
- 2-methylcitrate cycle II: 7, 5
- THRBIOSYN-GS: 7, 3
- PWY1ZNC-1: 7, 1
- L-tryptophan biosynthesis: 7, 5
- glucosinolate biosynthesis from homomethionine: 7, 2
- glucosinolate biosynthesis from phenylalanine: 7, 2
- glucosinolate biosynthesis from tryptophan: 7, 2
- glucosinolate biosynthesis from tyrosine: 7, 2
- S-(6-hydroxy-4-methylhexan-4-yl)-L-cysteinylglycine degradation: 7, 2
- glucosinolate biosynthesis from dihomomethionine: 7, 2
- glucosinolate biosynthesis from trihomomethionine: 7, 2
- glucosinolate biosynthesis from tetrahomomethionine: 7, 2
- glucosinolate biosynthesis from pentahomomethionine: 7, 2
- glucosinolate biosynthesis from hexahomomethionine: 7, 2
- sucrose degradation V (sucrose alpha-glucosidase): 7, 5
- folate polyglutamylation: 7, 2
- folate transformations I: 7, 4
- LWP-GS: 7, 3
- beta-alanine biosynthesis I: 7, 10
- 4-hydroxymandelate degradation: 7, 6
- 1,4-dichlorobenzene degradation: 7, 6
- heme b biosynthesis I (aerobic): 7, 2
- LNT-DEGRADATION: 7, 15
- glycerol-3-phosphate to cytochrome bo oxidase electron transfer: 7, 0
- nitrate reduction IX (dissimilatory): 7, 0
- glycerol-3-phosphate to hydrogen peroxide electron transport: 7, 0
- hydrogen production VI: 7, 4
- glycolate and glyoxylate degradation I: 6, 3
- PWY-8148: 6, 1
- nitric oxide biosynthesis II (mammals): 6, 2
- C4 photosynthetic carbon assimilation cycle, NADP-ME type: 6, 10
- reductive acetyl coenzyme A pathway I (homoacetogenic bacteria): 6, 3
- NAD de novo biosynthesis IV (anaerobic): 6, 2
- NAD de novo biosynthesis III: 6, 2
- adenine and adenosine salvage II: 6, 2
- 2'-deoxy-alpha-D-ribose 1-phosphate degradation: 6, 2
- L-lysine fermentation to acetate and butanoate: 6, 7
- pyruvate fermentation to acetone: 6, 4
- L-ornithine biosynthesis I: 6, 3
- UDP-alpha-D-glucose biosynthesis I: 6, 5
- 6-hydroxymethyl-dihydropterin diphosphate biosynthesis I: 6, 1
- drosopterin and aurodrosopterin biosynthesis: 6, 2
- L-lysine biosynthesis III: 6, 5
- L-cysteine biosynthesis I: 6, 3
- photorespiration: 6, 4
- L-ascorbate biosynthesis I (L-galactose pathway): 6, 0
- seleno-amino acid detoxification and volatilization I: 6, 4
- S-methyl-5-thio-alpha-D-ribose 1-phosphate degradation III: 6, 3
- L-phenylalanine degradation II (anaerobic): 6, 9
- L-phenylalanine biosynthesis I: 6, 3
- L-phenylalanine biosynthesis III (cytosolic, plants): 6, 2
- UDP-N-acetyl-D-galactosamine biosynthesis III: 6, 2
- 1,5-anhydrofructose degradation: 6, 2
- L-cysteine biosynthesis III (from L-homocysteine): 6, 2
- pentose phosphate pathway (oxidative branch) I: 6, 2
- biotin-carboxyl carrier protein assembly: 6, 6
- IMPSYN-HIGH-HCO3: 6, 4
- succinate fermentation to butanoate: 6, 5
- benzoate biosynthesis II (CoA-independent, non-beta-oxidative): 6, 7
- 4-chlorobenzoate degradation: 6, 1
- pyrimidine deoxyribonucleosides salvage: 6, 1
- flavonoid biosynthesis: 6, 3
- phenylpropanoid biosynthesis: 6, 3
- xanthohumol biosynthesis: 6, 3
- chlorogenic acid biosynthesis I: 6, 3
- chlorogenic acid biosynthesis II: 6, 3
- phaselate biosynthesis: 6, 3
- curcuminoid biosynthesis: 6, 3
- caffeoylglucarate biosynthesis: 6, 3
- umbelliferone biosynthesis: 6, 3
- naringenin biosynthesis (engineered): 6, 3
- coumarins biosynthesis (engineered): 6, 3
- hydroxycinnamate sugar acid ester biosynthesis: 6, 3
- Amaryllidacea alkaloids biosynthesis: 6, 3
- flavonoid di-C-glucosylation: 6, 3
- avenanthramide biosynthesis: 6, 3
- chorismate biosynthesis from 3-dehydroquinate: 6, 3
- D-galactarate degradation I: 6, 0
- estradiol biosynthesis I (via estrone): 6, 0
- 3,8-divinyl-chlorophyllide a biosynthesis II (anaerobic): 6, 7
- adenosylcobalamin biosynthesis from adenosylcobinamide-GDP I: 6, 1
- adeninyl adenosylcobamide biosynthesis from adenosylcobinamide-GDP: 6, 1
- 2-methyladeninyl adenosylcobamide biosynthesis from adenosylcobinamide-GDP: 6, 1
- 5-methoxy-6-methylbenzimidazolyl adenosylcobamide biosynthesis from adenosylcobinamide-GDP: 6, 1
- 5-methoxybenzimidazolyl adenosylcobamide biosynthesis from adenosylcobinamide-GDP: 6, 1
- 5-methylbenzimidazolyl adenosylcobamide biosynthesis from adenosylcobinamide-GDP: 6, 1
- 5-hydroxybenzimidazolyl adenosylcobamide biosynthesis from adenosylcobinamide-GDP: 6, 1
- benzimidazolyl adenosylcobamide biosynthesis from adenosylcobinamide-GDP: 6, 1
- lipid IVA biosynthesis: 6, 3
- lipid IVA biosynthesis (Vibrio cholerae serogroup O1 El Tor): 6, 3
- lipid IVA biosynthesis (P. putida): 6, 3
- lipid IVA biosynthesis (P. gingivalis): 6, 3
- lipid IVA biosynthesis (generic): 6, 3
- lipid IVA biosynthesis (H. pylori): 6, 3
- acyl-[acyl-carrier protein] thioesterase pathway: 6, 2
- palmitoleate biosynthesis II (plants and bacteria): 6, 2
- mycobacterial sulfolipid biosynthesis: 6, 2
- succinate to cytochrome bo oxidase electron transfer: 6, 2
- NADH to fumarate electron transfer: 6, 2
- hydrogen to fumarate electron transfer: 6, 2
- succinate to plastoquinol oxidase: 6, 2
- tetrapyrrole biosynthesis II (from glycine): 5, 5
- phosphate acquisition: 5, 0
- coenzyme A biosynthesis I (prokaryotic): 5, 2
- NAD biosynthesis from 2-amino-3-carboxymuconate semialdehyde: 5, 2
- urea cycle: 5, 4
- L-carnitine degradation III: 5, 11
- chitin degradation to ethanol: 5, 7
- L-threonine degradation V: 5, 4
- glycine betaine degradation III: 5, 1
- cis-genanyl-CoA degradation: 5, 8
- ketogenesis: 5, 7
- isopropanol biosynthesis (engineered): 5, 4
- L-ornithine biosynthesis II: 5, 2
- ammonia assimilation cycle III: 5, 2
- L-asparagine biosynthesis III (tRNA-dependent): 5, 5
- trehalose degradation I (low osmolarity): 5, 2
- nicotine biosynthesis: 5, 1
- tetrahydromonapterin biosynthesis: 5, 1
- erythro-tetrahydrobiopterin biosynthesis I: 5, 1
- preQ0 biosynthesis: 5, 1
- threo-tetrahydrobiopterin biosynthesis: 5, 1
- 6-hydroxymethyl-dihydropterin diphosphate biosynthesis IV (Plasmodium): 5, 1
- toxoflavin biosynthesis: 5, 0
- L-lysine degradation IV: 5, 8
- assimilatory sulfate reduction III: 5, 1
- sulfide oxidation IV (metazoa): 5, 0
- L-arginine biosynthesis IV (archaebacteria): 5, 5
- ARGSYN-SUCC-PWY: 5, 5
- S-methyl-5-thio-alpha-D-ribose 1-phosphate degradation II: 5, 3
- L-phenylalanine biosynthesis II: 5, 3
- L-histidine degradation V: 5, 2
- beta-alanine degradation II: 5, 2
- 1,2-dichloroethane degradation: 5, 7
- D-sorbitol degradation I: 5, 1
- mannitol cycle: 5, 2
- salicylate degradation I: 5, 0
- methylsalicylate degradation: 5, 0
- putrescine degradation I: 5, 9
- acrylate degradation II: 5, 6
- 1,2-propanediol biosynthesis from lactate (engineered): 5, 0
- streptomycin biosynthesis: 5, 2
- CDP-6-deoxy-D-gulose biosynthesis: 5, 2
- pyrimidine ribonucleosides salvage III: 5, 2
- diethylphosphate degradation: 5, 0
- anandamide biosynthesis I: 5, 1
- Entner-Doudoroff shunt: 5, 2
- 5-aminoimidazole ribonucleotide biosynthesis I: 5, 4
- pyrimidine ribonucleosides salvage II: 5, 1
- inosine-5'-phosphate biosynthesis II: 5, 3
- mono-trans, poly-cis decaprenyl phosphate biosynthesis: 5, 1
- N-methyl-Δ1-pyrrolinium cation biosynthesis: 5, 0
- trans-3-hydroxy-L-proline degradation: 5, 0
- rosmarinic acid biosynthesis II: 5, 4
- 5'-deoxyadenosine degradation I: 5, 1
- 4-nitrotoluene degradation I: 5, 13
- p-cymene degradation to p-cumate: 5, 13
- (-)-dehydrodiconiferyl alcohol degradation: 5, 13
- 4-sulfocatechol degradation: 5, 7
- D-glucarate degradation I: 5, 0
- pyrimidine ribonucleosides degradation: 5, 1
- chlorophyll a biosynthesis II: 5, 3
- cyclohexanol degradation: 5, 3
- inulin degradation: 5, 1
- siroheme biosynthesis: 5, 1
- 4-nitrophenol degradation I: 5, 9
- pinoresinol degradation: 5, 6
- cob(II)yrinate a,c-diamide biosynthesis I (early cobalt insertion): 5, 3
- L-rhamnose degradation III: 5, 0
- fatty acid beta-oxidation III (unsaturated, odd number): 5, 2
- oleate beta-oxidation (thioesterase-dependent, yeast): 5, 2
- oleate beta-oxidation (reductase-dependent, yeast): 5, 2
- lipid IVA biosynthesis (2,3-diamino-2,3-dideoxy-D-glucopyranose-containing): 5, 2
- NADH to cytochrome bd oxidase electron transfer I: 5, 16
- hydrogen production III: 5, 4
- hydrogen production VIII: 5, 4
- cyclopropane fatty acid (CFA) biosynthesis: 5, 2
- sterculate biosynthesis: 5, 2
- superoxide radicals degradation: 4, 1
- methanol oxidation to formaldehyde IV: 4, 1
- choline degradation II: 4, 2
- PWY1: 4, 7
- ascorbate recycling (cytosolic): 4, 2
- nitric oxide biosynthesis I (plants): 4, 0
- adenosine ribonucleotides de novo biosynthesis: 4, 2
- S-adenosyl-L-methionine cycle II: 4, 1
- S-adenosyl-L-methionine salvage I: 4, 1
- PWY-6151-GS: 4, 1
- spermidine biosynthesis I: 4, 1
- PWY-5386-1: 4, 3
- protocatechuate degradation I (meta-cleavage pathway): 4, 8
- L-threonine degradation IV: 4, 0
- methanogenesis from acetate: 4, 0
- mevalonate pathway II (archaea): 4, 5
- isoprene biosynthesis II (engineered): 4, 5
- mevalonate pathway III (archaea): 4, 5
- 2-deoxy-D-ribose degradation II: 4, 4
- mevalonate pathway IV (archaea): 4, 5
- mevalonate pathway I: 4, 5
- ammonia assimilation cycle II: 4, 2
- L-aspartate degradation II (aerobic): 4, 2
- L-aspartate degradation III (anaerobic): 4, 2
- PWY-8189: 4, 0
- stachyose degradation: 4, 4
- L-lysine degradation VI: 4, 0
- oxalate degradation III: 4, 2
- L-homoserine biosynthesis: 4, 2
- sulfate activation for sulfonation: 4, 1
- formaldehyde oxidation II (glutathione-dependent): 4, 2
- assimilatory sulfate reduction II: 4, 1
- L-serine biosynthesis II: 4, 3
- L-cysteine biosynthesis VII (from S-sulfo-L-cysteine): 4, 1
- dimethylsulfoniopropanoate biosynthesis I (Wollastonia): 4, 10
- dimethylsulfoniopropanoate biosynthesis II (Spartina): 4, 10
- L-homocysteine biosynthesis: 4, 3
- seleno-amino acid detoxification and volatilization III: 4, 4
- L-methionine degradation II: 4, 4
- dimethyl sulfide biosynthesis from methionine: 4, 4
- L-tyrosine biosynthesis I: 4, 3
- beta-alanine degradation I: 4, 5
- 4-aminobutanoate degradation III: 4, 8
- L-tyrosine biosynthesis III: 4, 3
- L-tyrosine biosynthesis II: 4, 2
- D-sorbitol biosynthesis I: 4, 1
- sucrose biosynthesis III: 4, 1
- hydrogen sulfide biosynthesis II (mammalian): 4, 4
- propanoyl CoA degradation I: 4, 5
- GDP-L-fucose biosynthesis I (from GDP-D-mannose): 4, 2
- putrescine degradation IV: 4, 8